One subsystem of KBase model GCF_001421015.2, a genome-scale metabolic model of Paenibacillus bovis: 22 reactions and 31 genes.
The model file names no subsystems; reactions are grouped by the subsystem or pathway that their identifiers have in BiGG, VMH, KEGG or MetaCyc, so a group may be only a fragment of its pathway.

1. ATP:L-aspartate 4-phosphotransferase, EC 2.7.2.4
   ATP + L-Aspartate <=> ADP + 4-Phospho-L-aspartate  (cytosol)
   Genes: AR543_RS11585 and AR543_RS17105

2. L-Aspartate-4-semialdehyde:NADP+ oxidoreductase (phosphorylating), EC 1.2.1.11
   NADPH + H+ + 4-Phospho-L-aspartate => NADP + Phosphate + L-Aspartate4-semialdehyde  (cytosol)
   Genes: AR543_RS11580

3. L-Homoserine:NAD+ oxidoreductase, EC 1.1.1.3
   NAD + L-Homoserine <=> NADH + H+ + L-Aspartate4-semialdehyde  (cytosol)
   Genes: AR543_RS20030

4. L-Homoserine:NADP+ oxidoreductase, EC 1.1.1.3
   NADP + L-Homoserine <=> NADPH + H+ + L-Aspartate4-semialdehyde  (cytosol)
   Genes: AR543_RS20030

5. ATP:(R)-glycerate 3-phosphotransferase, EC 2.7.1.31
   ATP + Glycerate <=> ADP + H+ + 3-Phosphoglycerate  (cytosol)
   Genes: AR543_RS07150 and AR543_RS02275

6. 3-Phospho-D-glycerate:NAD+ 2-oxidoreductase, EC 1.1.1.95
   NAD + 3-Phosphoglycerate <=> NADH + H+ + 3-Phosphonooxypyruvate  (cytosol)
   Genes: AR543_RS16765 and AR543_RS18445 and AR543_RS08275

7. 3-Phosphoserine:2-oxoglutarate aminotransferase, EC 2.6.1.52
   2-Oxoglutarate + phosphoserine <=> L-Glutamate + 3-Phosphonooxypyruvate  (cytosol)
   Genes: AR543_RS09505

8. ATP:L-homoserine O-phosphotransferase, EC 2.7.1.39
   ATP + L-Homoserine <=> ADP + H+ + O-Phospho-L-homoserine  (cytosol)
   Genes: AR543_RS18855 and AR543_RS20025 and AR543_RS10965

9. O-phospho-L-homoserine phosphate-lyase (adding water;L-threonine-forming), EC 4.2.3.1, 4.2.99.2
   H2O + O-Phospho-L-homoserine => Phosphate + L-Threonine  (cytosol)
   Genes: AR543_RS13090 and AR543_RS19250

10. L-threonine ammonia-lyase (2-oxobutanoate-forming), EC 4.3.1.19
   L-Threonine => NH3 + 2-Oxobutyrate  (cytosol)
   Genes: AR543_RS06080

11. L-Threonine:NAD+ oxidoreductase, EC 1.1.1.103
   NAD + L-Threonine <=> NADH + H+ + L-2-Amino-acetoacetate  (cytosol)
   Genes: AR543_RS14225

12. Acetyl-CoA:glycine C-acetyltransferase, EC 2.3.1.29
   Acetyl-CoA + Glycine <=> CoA + L-2-Amino-acetoacetate  (cytosol)
   Genes: AR543_RS14230

13. L-threonine acetaldehyde-lyase (glycine-forming), EC 4.1.2.5
   L-Threonine <=> Glycine + Acetaldehyde  (cytosol)
   Genes: AR543_RS13875

14. 5,10-Methylenetetrahydrofolate:glycine hydroxymethyltransferase, EC 2.1.2.1
   H2O + Glycine + 5-10-Methylenetetrahydrofolate <=> L-Serine + Tetrahydrofolate  (cytosol)
   Genes: AR543_RS22885

15. L-serine ammonia-lyase, EC 4.2.1.13, 4.3.1.17, 4.3.1.19
   L-Serine => NH3 + Pyruvate  (cytosol)
   Genes: AR543_RS18570 and AR543_RS18565

16. L-Serine:pyruvate aminotransferase, EC 2.6.1.51
   Pyruvate + L-Serine <=> L-Alanine + Hydroxypyruvate  (cytosol)
   Genes: AR543_RS10925

17. L-serine hydro-lyase [adding 1-C-(indol-3-yl)glycerol 3-phosphate; L-tryptophan and glyceraldehyde-3-phosphate-forming], EC 4.2.1.20
   L-Serine + Indoleglycerol phosphate => H2O + L-Tryptophan + Glyceraldehyde3-phosphate  (cytosol)
   Genes: AR543_RS16600 and AR543_RS16595

18. S-aminomethyldihydrolipoylprotein:(6S)-tetrahydrofolate aminomethyltransferase (ammonia-forming), EC 2.1.2.10
   Tetrahydrofolate + S-Aminomethyldihydrolipoylprotein => NH3 + 5-10-Methylenetetrahydrofolate + Dihydrolipolprotein  (cytosol)
   Genes: AR543_RS19550 and AR543_RS19545

19. dihydrolipoylprotein:NAD+ oxidoreductase, EC 1.8.1.4
   NAD + Dihydrolipolprotein <=> NADH + H+ + Lipoylprotein  (cytosol)
   Genes: AR543_RS19545 or (AR543_RS19555 and AR543_RS19560 and AR543_RS19545)

20. glycine:lipoylprotein oxidoreductase (decarboxylating and acceptor-aminomethylating), EC 1.4.4.2
   Glycine + H+ + Lipoylprotein => CO2 + S-Aminomethyldihydrolipoylprotein  (cytosol)
   Genes: AR543_RS19560 or AR543_RS19555

21. glycine:oxygen oxidoreductase (deaminating), EC 1.4.3.19, 1.4.3.2, 1.4.3.3
   H2O + O2 + Glycine => NH3 + H2O2 + Glyoxalate  (cytosol)
   Genes: AR543_RS15305

22. L-cystathionine cysteine-lyase (deaminating; 2-oxobutanoate-forming), EC 4.4.1.1
   H2O + Cystathionine => NH3 + L-Cysteine + 2-Oxobutyrate  (cytosol)
   Genes: AR543_RS13360

Subsystem: Glycine, serine and threonine metabolism